# Glutathione metabolism - Corynebacterium glutamicum SCgG1
KEGG pathway cgs00480
Organism: Corynebacterium glutamicum SCgG1 (Prokaryotes > Bacteria > Actinomycetota > Corynebacterium)
Derived from the reference map by orthology, which does not show that the pathway is active here.
Class: Metabolism > Metabolism of other amino acids

[Reactions]
- L-Glutamate => gamma-L-Glutamyl-L-cysteine. ATP + L-Glutamate + L-Cysteine <=> ADP + Orthophosphate + gamma-L-Glutamyl-L-cysteine (R00894, EC 6.3.2.2). Catalysed by glutamate---cysteine ligase / carboxylate-amine ligase: C624_13440.
- 5-Oxoproline => L-Glutamate. ATP + 5-Oxoproline + 2 H2O <=> ADP + Orthophosphate + L-Glutamate (R00251, EC 3.5.2.9). Catalysed by 5-oxoprolinase (ATP-hydrolysing) subunit A: C624_05830.
- Glutathione => Glutathione disulfide. Hydrogen peroxide + 2 Glutathione <=> Glutathione disulfide + 2 H2O (R00274, EC 1.11.1.9). Catalysed by glutathione peroxidase: C624_12725.
- Glutathione => Cys-Gly + L-Glutamate. Glutathione + H2O <=> Cys-Gly + L-Glutamate (R00494, EC 3.4.19.13). Catalysed by gamma-glutamyltranspeptidase / glutathione hydrolase: C624_05630.
- Cys-Gly => Glycine + L-Cysteine. Cys-Gly + H2O <=> L-Cysteine + Glycine (R00899, EC 3.4.11.2). Catalysed by aminopeptidase N: C624_11855.
- Glutathione + L-Amino acid => (5-L-Glutamyl)-L-amino acid + Cys-Gly. Glutathione + L-Amino acid <=> Cys-Gly + (5-L-Glutamyl)-L-amino acid (R01262, EC 2.3.2.2). Catalysed by gamma-glutamyltranspeptidase / glutathione hydrolase: C624_05630.
- R-S-Glutathione => R-S-Cysteinylglycine + L-Glutamate. R-S-Glutathione + H2O <=> R-S-Cysteinylglycine + L-Glutamate (R03916, EC 2.3.2.2). Catalysed by gamma-glutamyltranspeptidase / glutathione hydrolase: C624_05630.
- R-S-Cysteinylglycine => S-Substituted L-cysteine + Glycine. R-S-Cysteinylglycine + H2O <=> S-Substituted L-cysteine + Glycine (R04951, EC 3.4.11.2). Catalysed by aminopeptidase N: C624_11855.
- NADP+ => NADPH. Isocitrate + NADP+ <=> 2-Oxoglutarate + CO2 + NADPH + H+ (R00267, EC 1.1.1.42). Catalysed by isocitrate dehydrogenase: C624_04130.
- NADP+ => NADPH. 6-Phospho-D-gluconate + NADP+ <=> D-Ribulose 5-phosphate + CO2 + NADPH + H+ (R01528, EC 1.1.1.44). Catalysed by 6-phosphogluconate dehydrogenase: C624_08050.
- NADP+ => NADPH. beta-D-Glucose 6-phosphate + NADP+ <=> D-Glucono-1,5-lactone 6-phosphate + NADPH + H+ (R02736, EC 1.1.1.363, 1.1.1.49). Catalysed by glucose-6-phosphate 1-dehydrogenase: C624_08645.
- Putrescine => Spermidine. S-Adenosylmethioninamine + Putrescine <=> 5'-Methylthioadenosine + Spermidine (R01920, EC 2.5.1.16). Catalysed by spermidine synthase: C624_13260.
- Cadaverine => Aminopropylcadaverine. S-Adenosylmethioninamine + Cadaverine <=> 5'-Methylthioadenosine + Aminopropylcadaverine (R08359, EC 2.5.1.16). Catalysed by spermidine synthase: C624_13260.

[Other genes on the map]
- C624_10675: multifunctional aminopeptidase
